AGORA2 Salmonella enterica subsp enterica serovar Agona str SH10GFN094: Pentose and glucuronate interconversions
Organism: Salmonella enterica subsp enterica serovar Agona str SH10GFN094
28 reactions and 52 genes.

- D-ribulose 5-phosphate(2-) <-> D-Arabinose 5-phosphate in the cytosol. arabinose-5-phosphate isomerase (EC 5.3.1.13), encoded by F515_RS45565 or (F515_RS34375 or F515_RS47725).
- D-Altronate -> 2-Dehydro-3-deoxy-D-gluconate + Water in the cytosol. altronate hydrolase (EC 4.2.1.7), encoded by F515_RS31910.
- 2-Dehydro-3-deoxy-D-gluconate + ATP -> 2-Dehydro-3-deoxy-D-gluconate 6-phosphate + ADP + proton in the cytosol. 2-dehydro-3-deoxygluconokinase (EC 2.7.1.178, 2.7.1.45), encoded by F515_RS44620.
- 2-Dehydro-3-deoxy-D-gluconate + Nicotinamide adenine dinucleotide <-> 2,5-Diketo-3-deoxy-D-gluconate + proton + Nicotinamide adenine dinucleotide - reduced in the cytosol. 2-deoxy-D-gluconate 3-dehydrogenase, encoded by WP_000602491.1 or F515_RS34380.
- L-arabinose <-> L-Ribulose in the cytosol. L-arabinose isomerase (EC 5.3.1.4), encoded by (F515_RS36595 or WP_000151705.1) or (F515_RS26935 or F515_RS28410 or F515_RS27035 or WP_001170625.1 or F515_RS41580).
- 2-Deoxy-D-gluconate + Nicotinamide adenine dinucleotide <-> 3-Dehydro-2-deoxy-D-gluconate + proton + Nicotinamide adenine dinucleotide - reduced in the cytosol. 2-deoxy-D-gluconate 3-dehydrogenase, encoded by F515_RS34380 or WP_000602491.1.
- D-ribose <-> D-ribulose in the cytosol. D ribose aldose ketose isomerase, encoded by F515_RS42900.
- L-Galactono-1,4-lactone + O2 <-> L-ascorbate + Hydrogen peroxide + proton in the cytosol. L-Galactono-1,4-lactone:oxygen 3-oxidoreductase, encoded by WP_000853982.1.
- D-gluconate + Nicotinamide adenine dinucleotide <-> 5-Dehydro-D-gluconate + proton + Nicotinamide adenine dinucleotide - reduced in the cytosol. D-Gluconate:NAD+ 5-oxidoreductase, encoded by WP_000125688.1 or WP_000998688.1.
- gamma-D-Galactonolactone + Water <-> D-Galactonate + proton in the cytosol. D-Galactono-1,4-lactone hydroxyacylhydrolase, encoded by WP_000560527.1.
- ATP + D-Galacturonate <-> ADP + D-Galacturonate 1-phosphate in the cytosol. ATP:D-galacturonate 1-phosphotransferase, encoded by WP_000132082.1.
- D-glucuronate <-> D-Fructuronate in the cytosol. glucuronate isomerase (D-glucuronate) (EC 5.3.1.12), encoded by F515_RS33785 or WP_000190182.1.
- D-Mannonate + Nicotinamide adenine dinucleotide <-> D-Fructuronate + proton + Nicotinamide adenine dinucleotide - reduced in the cytosol. Mannonate oxidoreductase (EC 1.1.1.57), encoded by (F515_RS34065 or F515_RS41785 or F515_RS33790 or WP_001181241.1) or (WP_000379532.1 or WP_000437132.1).
- D-Galacturonate <-> D-Tagaturonate in the cytosol. glucuronate isomerase (D-galacturonate) (EC 5.3.1.12), encoded by F515_RS33785 or WP_000190182.1.
- 3-keto-L-gulonate-6-phosphate + proton -> Carbon dioxide + L-Xylulose 5-phosphate in the cytosol. 3-keto-L-gulonate 6-phosphate decarboxylase (EC 4.1.1.85), encoded by F515_RS29650.
- L-Ribulose 5-phosphate <-> L-Xylulose 5-phosphate in the cytosol. L-ribulose-5-phosphate 3-epimerase (EC 5.1.3.22, 5.-.-.-), encoded by 1262654.4.1150_37.peg or 1262654.4.4739_38.peg.
- proton + (R)-lactaldehyde + Nicotinamide adenine dinucleotide - reduced <-> (R)-propane-1,2-diol + Nicotinamide adenine dinucleotide in the cytosol. lacaldehyde reductase (R-propane-1,2-diol forming) (EC 1.1.1.77), encoded by WP_000009261.1 or F515_RS34600 or WP_000013562.1.
- proton + (R)-lactaldehyde + Nicotinamide adenine dinucleotide phosphate - reduced <-> (R)-propane-1,2-diol + Nicotinamide adenine dinucleotide phosphate in the cytosol. Lacaldehyde reductase (R-propane-1,2-diol forming), NADPH (EC 1.1.1.21), encoded by F515_RS26775.
- D-Mannonate -> 2-Dehydro-3-deoxy-D-gluconate + Water in the cytosol. D-mannonate hydrolyase (EC 4.2.1.8), encoded by F515_RS33795 or WP_000815487.1.
- ATP + D-ribulose 5-phosphate(2-) <-> ADP + proton + D-Ribulose 1,5-bisphosphate in the cytosol. ATP:D-ribulose-5-phosphate 1-phosphotransferase (EC 2.7.1.19), encoded by WP_001274690.1 or F515_RS30920.
- L-Ribulose 5-phosphate <-> D-xylulose 5-phosphate(2-) in the cytosol. L-ribulose-phosphate 4-epimerase (EC 5.1.3.4), encoded by F515_RS36600 or WP_000893168.1 or WP_000888680.1.
- ATP + L-xylulose <-> ADP + proton + L-Xylulose 1-phosphate in the cytosol. Rhamnulokinase (EC 2.7.1.5), encoded by F515_RS28290 or WP_000143953.1.
- Undecaprenyl phosphate + UDP-D-galactose(2-) <-> alpha-D-Galactosyl-diphosphoundecaprenol + UMP in the cytosol. UDP galactose:undecaprenyl-phosphate galactose phosphotransferase, encoded by F515_RS26925.
- UDPglucose <-> Water + UDP-4-dehydro-6-deoxy-D-glucose in the cytosol. UDP-glucose 4,6-hydro-lyase (UDP-4-dehydro-6-deoxy-D-glucose-forming), encoded by WP_000815487.1 or F515_RS33795.
- Water + 2 Nicotinamide adenine dinucleotide + UDPglucose <-> 3 proton + 2 Nicotinamide adenine dinucleotide - reduced + UDP-D-glucuronate in the cytosol. UDPglucoseNAD+ oxidoreductase (EC 1.1.1.22), encoded by WP_000704825.1 or F515_RS26915.
- aldehydo-D-xylose <-> D-xylulose in the cytosol. xylose isomerase (EC 5.3.1.5), encoded by (WP_001149561.1 or F515_RS44370) or (F515_RS25905 or WP_000790027.1).
- 3-dehydro-L-gulonate + Nicotinamide adenine dinucleotide phosphate <-> (4R,5S)-4,5,6-trihydroxy-2,3-dioxohexanoate + proton + Nicotinamide adenine dinucleotide phosphate - reduced in the cytosol. 3-Dehydro-L-gulonate:NAD+ 2-oxidoreductase (EC 1.1.1.130), encoded by F515_RS44335 or F515_RS44335.
- (4R,5S)-4,5,6-trihydroxy-2,3-dioxohexanoate + proton + Nicotinamide adenine dinucleotide - reduced -> 3-dehydro-L-gulonate + Nicotinamide adenine dinucleotide in the cytosol. 2,3 dioxo-L-gulonate reductase (EC 1.1.1.-), encoded by F515_RS44335 or F515_RS44335.